A KEGG organism pathway
Organism: Maribacter sp. HTCC2170 (Prokaryotes > Bacteria > Bacteroidota > Maribacter) (part 1 of 2)
Projected from a reference pathway through KEGG orthologs, so not all of it need apply to this organism.

Reaction sequence 1:
1) D-Fructose 6-phosphate + D-Glyceraldehyde 3-phosphate <=> D-Erythrose 4-phosphate + D-Xylulose 5-phosphate (R01067, EC 2.2.1.1). Catalysed by transketolase: FB2170_14593.
2) D-Erythrose 4-phosphate + D-Fructose 6-phosphate <=> Sedoheptulose 7-phosphate + D-Glyceraldehyde 3-phosphate. Sedoheptulose 7-phosphate + D-Glyceraldehyde 3-phosphate <=> D-Erythrose 4-phosphate + D-Fructose 6-phosphate (R08575, EC 2.2.1.2). Catalysed by transaldolase: FB2170_13181.
3) Sedoheptulose 7-phosphate + D-Glyceraldehyde 3-phosphate <=> D-Ribose 5-phosphate + D-Xylulose 5-phosphate (R01641, EC 2.2.1.1). Catalysed by transketolase: FB2170_14593.
4) D-Xylulose 5-phosphate <=> D-Ribulose 5-phosphate. D-Ribulose 5-phosphate <=> D-Xylulose 5-phosphate (R01529, EC 5.1.3.1). Catalysed by ribulose-phosphate 3-epimerase: FB2170_16851.
5) D-Ribulose 5-phosphate <=> D-Ribose 5-phosphate. D-Ribose 5-phosphate <=> D-Ribulose 5-phosphate (R01056, EC 5.3.1.6). Catalysed by ribose 5-phosphate isomerase B: FB2170_05975.

Reaction sequence 2:
1) Nitrate <=> Nitrite. Nitrite + Acceptor + H2O <=> Nitrate + Reduced acceptor (R00798, EC 1.7.99.-). Catalysed by nitrate reductase (cytochrome): FB2170_03755; nitrate reductase (cytochrome), electron transfer subunit: FB2170_03750.
- Alternative to step 1: Nitrate => Nitrite. 2 Ferrocytochrome + Nitrate <=> 2 Ferricytochrome + Nitrite + H2O (R03071, EC 1.9.6.1). Catalysed by nitrate reductase (cytochrome): FB2170_03755.
2) Nitrite <=> Nitric oxide. Nitric oxide + H2O + Ferricytochrome c <=> Nitrite + Ferrocytochrome c + H+ (R00783, EC 1.7.2.1). Catalysed by nitrite reductase (NO-forming): FB2170_14923. Alternatively: Nitric oxide + H2O + Oxidized azurin <=> Nitrite + Reduced azurin + H+ (R00785, EC 1.7.2.1). Catalysed by nitrite reductase (NO-forming): FB2170_14923.
3) Nitric oxide <=> Nitrous oxide. 2 Nitric oxide + 2 Ferrocytochrome c + 2 H+ <=> Nitrous oxide + 2 Ferricytochrome c + H2O (R00294, EC 1.7.2.5). Catalysed by nitric oxide reductase subunit C: FB2170_14933; nitric oxide reductase subunit B: FB2170_14928.
4) Nitrous oxide <=> Nitrogen. Nitrogen + 2 Ferricytochrome c + H2O <=> Nitrous oxide + 2 Ferrocytochrome c + 2 H+ (R02804, EC 1.7.2.4). Catalysed by nitrous-oxide reductase: FB2170_03800.

Reaction sequence 3:
1) D-Galacturonate <=> D-Tagaturonate (R01983, EC 5.3.1.12). Catalysed by glucuronate isomerase: FB2170_10646.
2) D-Tagaturonate <=> D-Altronate. D-Altronate + NAD+ <=> D-Tagaturonate + NADH + H+ (R02555, EC 1.1.1.58). Catalysed by tagaturonate reductase: FB2170_03360.
3) D-Altronate <=> 2-Dehydro-3-deoxy-D-gluconate. D-Altronate <=> 2-Dehydro-3-deoxy-D-gluconate + H2O (R01540, EC 4.2.1.7). Catalysed by altronate hydrolase: FB2170_03355.
4) 2-Dehydro-3-deoxy-D-gluconate <=> 2-Dehydro-3-deoxy-6-phospho-D-gluconate. ATP + 2-Dehydro-3-deoxy-D-gluconate <=> ADP + 2-Dehydro-3-deoxy-6-phospho-D-gluconate (R01541, EC 2.7.1.45). Catalysed by 2-dehydro-3-deoxygluconokinase: FB2170_02035, FB2170_15058.
5) 2-Dehydro-3-deoxy-6-phospho-D-gluconate <=> Pyruvate + D-Glyceraldehyde 3-phosphate. 2-Dehydro-3-deoxy-6-phospho-D-gluconate <=> D-Glyceraldehyde 3-phosphate + Pyruvate (R05605, EC 4.1.2.14). Catalysed by 2-dehydro-3-deoxyphosphogluconate aldolase / (4S)-4-hydroxy-2-oxoglutarate aldolase: FB2170_02040, FB2170_15053.

Reaction sequence 4:
1) Sulfate <=> Adenylyl sulfate. ATP + Sulfate <=> Diphosphate + Adenylyl sulfate (R00529, EC 2.7.7.4). Catalysed by sulfate adenylyltransferase subunit 1: FB2170_04605, FB2170_17166; sulfate adenylyltransferase subunit 2: FB2170_04600, FB2170_17171.
2) Adenylyl sulfate <=> 3'-Phosphoadenylyl sulfate. ATP + Adenylyl sulfate <=> ADP + 3'-Phosphoadenylyl sulfate (R00509, EC 2.7.1.25). Catalysed by adenylylsulfate kinase: FB2170_04595.
3) 3'-Phosphoadenylyl sulfate <=> Sulfite. Thioredoxin + 3'-Phosphoadenylyl sulfate <=> Thioredoxin disulfide + Sulfite + Adenosine 3',5'-bisphosphate (R02021, EC 1.8.4.8). Catalysed by phosphoadenosine phosphosulfate reductase: FB2170_17176.
4) Sulfite <=> Hydrogen sulfide. Hydrogen sulfide + 6 Oxidized ferredoxin + 3 H2O <=> Sulfite + 6 Reduced ferredoxin + 6 H+ (R00859, EC 1.8.7.1). Catalysed by sulfite reductase (ferredoxin): FB2170_17161.

Reaction sequence 5:
1) Acetyl-CoA <=> Acetyl phosphate. Acetyl-CoA + Orthophosphate <=> CoA + Acetyl phosphate (R00230, EC 2.3.1.8). Catalysed by phosphate acetyltransferase: FB2170_00385.
2) Acetyl phosphate <=> Acetate. ATP + Acetate <=> ADP + Acetyl phosphate (R00315, EC 2.7.2.1). Catalysed by acetate kinase: FB2170_00380.

Reaction sequence 6:
1) Phosphoenolpyruvate + CO2 <=> Oxaloacetate. Orthophosphate + Oxaloacetate <=> H2O + Phosphoenolpyruvate + CO2 (R00345, EC 4.1.1.31). Catalysed by phosphoenolpyruvate carboxylase: FB2170_16331.
2) Oxaloacetate <=> (S)-Malate. (S)-Malate + NAD+ <=> Oxaloacetate + NADH + H+ (R00342, EC 1.1.1.37). Catalysed by malate dehydrogenase: FB2170_01791.

Reaction sequence 7:
1) (S)-Malate <=> Pyruvate + CO2. (S)-Malate + NADP+ <=> Pyruvate + CO2 + NADPH + H+ (R00216, EC 1.1.1.40). Catalysed by malate dehydrogenase (oxaloacetate-decarboxylating)(NADP+): FB2170_03030.
2) Pyruvate <=> Phosphoenolpyruvate. ATP + Pyruvate + Orthophosphate <=> AMP + Phosphoenolpyruvate + Diphosphate (R00206, EC 2.7.9.1). Catalysed by pyruvate, orthophosphate dikinase: FB2170_10126.

Reaction sequence 8 (genes listed for only part of it):
1) Acetyl-CoA <=> Pyruvate. 2 Reduced ferredoxin + Acetyl-CoA + CO2 + 2 H+ <=> 2 Oxidized ferredoxin + Pyruvate + CoA (R01196, EC 1.2.7.1, 1.2.7.11). Catalysed by 2-oxoglutarate/2-oxoacid ferredoxin oxidoreductase subunit alpha: FB2170_07974; 2-oxoglutarate/2-oxoacid ferredoxin oxidoreductase subunit beta: FB2170_07969; pyruvate-ferredoxin/flavodoxin oxidoreductase: FB2170_07984. Alternatively: Pyruvate + CoA + Oxidized flavodoxin <=> Acetyl-CoA + CO2 + Reduced flavodoxin (R10866, EC 1.2.8.1). Catalysed by pyruvate-ferredoxin/flavodoxin oxidoreductase: FB2170_07984.
2) Pyruvate <=> Phosphoenolpyruvate. Reaction R00206 (FB2170_10126), as in step 2 of reaction sequence 7.
3) Phosphoenolpyruvate <=> Oxaloacetate. Reaction R00345 (FB2170_16331), as in step 1 of reaction sequence 6.
- Alternative to steps 2-3: Pyruvate <=> Oxaloacetate. ATP + Pyruvate + HCO3- <=> ADP + Orthophosphate + Oxaloacetate (R00344, EC 6.4.1.1). Catalysed by pyruvate carboxylase subunit A: FB2170_09711.
4) Oxaloacetate <=> (S)-Malate. Reaction R00342 (FB2170_01791), as in step 2 of reaction sequence 6.
5) (S)-Malate <=> Fumarate. (S)-Malate <=> Fumarate + H2O (R01082, EC 4.2.1.2). Catalysed by fumarate hydratase, class II: FB2170_12786.
6) Fumarate <=> Succinate. Quinone + Succinate <=> Hydroquinone + Fumarate (R02164, EC 1.3.5.1). Catalysed by succinate dehydrogenase flavoprotein subunit: FB2170_05405; succinate dehydrogenase iron-sulfur subunit: FB2170_05410; succinate dehydrogenase cytochrome b subunit: FB2170_05400.
7) Succinate <=> Succinyl-CoA. ATP + Succinate + CoA <=> ADP + Orthophosphate + Succinyl-CoA (R00405, EC 6.2.1.5). Catalysed by succinyl-CoA synthetase alpha subunit: FB2170_10896; succinyl-CoA synthetase beta subunit: FB2170_00940.
8) Succinyl-CoA <=> 2-Oxoglutarate. 2 Reduced ferredoxin + Succinyl-CoA + CO2 + 2 H+ <=> 2 Oxidized ferredoxin + 2-Oxoglutarate + CoA (R01197, EC 1.2.7.11, 1.2.7.3). Catalysed by 2-oxoglutarate/2-oxoacid ferredoxin oxidoreductase subunit alpha: FB2170_07974; 2-oxoglutarate/2-oxoacid ferredoxin oxidoreductase subunit beta: FB2170_07969.
9) 2-Oxoglutarate <=> Isocitrate. Isocitrate + NADP+ <=> 2-Oxoglutarate + CO2 + NADPH + H+ (R00267, EC 1.1.1.42). Catalysed by isocitrate dehydrogenase: FB2170_13543.
10) Isocitrate <=> cis-Aconitate. Isocitrate <=> cis-Aconitate + H2O (R01900, EC 4.2.1.3). Catalysed by aconitate hydratase A / 2-methylisocitrate dehydratase: FB2170_00500.
11) cis-Aconitate <=> Citrate. Citrate <=> cis-Aconitate + H2O (R01325, EC 4.2.1.3). Catalysed by aconitate hydratase A / 2-methylisocitrate dehydratase: FB2170_00500.
12) Citrate <=> (3S)-Citryl-CoA. Reaction R01322. No gene is listed for this step.
13) (3S)-Citryl-CoA <=> Oxaloacetate + Acetyl-CoA. Reaction R00354. No gene is listed for this step.

Reaction sequence 9 (genes listed for only part of it):
1) CO2 + D-Ribulose 1,5-bisphosphate <=> 3-Phospho-D-glycerate. Reaction R00024. No gene is listed for this step.
2) 3-Phospho-D-glycerate <=> 3-Phospho-D-glyceroyl phosphate. ATP + 3-Phospho-D-glycerate <=> ADP + 3-Phospho-D-glyceroyl phosphate (R01512, EC 2.7.2.3). Catalysed by phosphoglycerate kinase: FB2170_05870.
3) 3-Phospho-D-glyceroyl phosphate <=> D-Glyceraldehyde 3-phosphate. D-Glyceraldehyde 3-phosphate + Orthophosphate + NAD+ <=> 3-Phospho-D-glyceroyl phosphate + NADH + H+ (R01061, EC 1.2.1.12). Catalysed by glyceraldehyde 3-phosphate dehydrogenase (phosphorylating): FB2170_00180, FB2170_09871, FB2170_13518, FB2170_16516.
4) D-Glyceraldehyde 3-phosphate <=> Glycerone phosphate (R01015, EC 5.3.1.1). Catalysed by triosephosphate isomerase (TIM): FB2170_01632.
5) D-Glyceraldehyde 3-phosphate + Glycerone phosphate <=> D-Fructose 1,6-bisphosphate. D-Fructose 1,6-bisphosphate <=> Glycerone phosphate + D-Glyceraldehyde 3-phosphate (R01068, EC 4.1.2.13). Catalysed by fructose-bisphosphate aldolase, class II: FB2170_16791.
6) D-Fructose 1,6-bisphosphate <=> D-Fructose 6-phosphate. D-Fructose 1,6-bisphosphate + H2O <=> D-Fructose 6-phosphate + Orthophosphate (R00762, EC 3.1.3.11). Catalysed by fructose-1,6-bisphosphatase I: FB2170_04280.
7) D-Fructose 6-phosphate + D-Glyceraldehyde 3-phosphate <=> D-Erythrose 4-phosphate + D-Xylulose 5-phosphate. Reaction R01067 (FB2170_14593), as in step 1 of reaction sequence 1.
8) D-Erythrose 4-phosphate + Glycerone phosphate <=> Sedoheptulose 1,7-bisphosphate. Sedoheptulose 1,7-bisphosphate <=> Glycerone phosphate + D-Erythrose 4-phosphate (R01829, EC 4.1.2.13). Catalysed by fructose-bisphosphate aldolase, class II: FB2170_16791.
9) From the product of step 7: D-Erythrose 4-phosphate + D-Fructose 6-phosphate <=> Sedoheptulose 7-phosphate + D-Glyceraldehyde 3-phosphate. Reaction R08575 (FB2170_13181), as in step 2 of reaction sequence 1.
10) From the product of step 8: Sedoheptulose 1,7-bisphosphate <=> Sedoheptulose 7-phosphate. Reaction R01845. No gene is listed for this step.
11) Sedoheptulose 7-phosphate + D-Glyceraldehyde 3-phosphate <=> D-Ribose 5-phosphate + D-Xylulose 5-phosphate. Reaction R01641 (FB2170_14593), as in step 3 of reaction sequence 1.
12) D-Ribose 5-phosphate <=> D-Ribulose 5-phosphate. Reaction R01056 (FB2170_05975), as in step 5 of reaction sequence 1.
13) From the product of step 11: D-Xylulose 5-phosphate <=> D-Ribulose 5-phosphate. Reaction R01529 (FB2170_16851), as in step 4 of reaction sequence 1.
14) D-Ribulose 5-phosphate <=> D-Ribulose 1,5-bisphosphate. Reaction R01523. No gene is listed for this step.

Reaction sequence 10 (genes listed for only part of it):
1) beta-D-Glucose 6-phosphate <=> D-Glucono-1,5-lactone 6-phosphate. Reaction R02736 or R10907. No gene is listed for this step.
2) D-Glucono-1,5-lactone 6-phosphate <=> 6-Phospho-D-gluconate. D-Glucono-1,5-lactone 6-phosphate + H2O <=> 6-Phospho-D-gluconate (R02035, EC 3.1.1.31). Catalysed by 6-phosphogluconolactonase: FB2170_03880, FB2170_05130.
3) 6-Phospho-D-gluconate <=> D-Ribulose 5-phosphate. 6-Phospho-D-gluconate + NADP+ <=> D-Ribulose 5-phosphate + CO2 + NADPH + H+ (R01528, EC 1.1.1.44). Catalysed by 6-phosphogluconate dehydrogenase: FB2170_13818. Alternatively: 6-Phospho-D-gluconate + NAD+ <=> D-Ribulose 5-phosphate + CO2 + NADH + H+ (R10221, EC 1.1.1.343). Catalysed by 6-phosphogluconate dehydrogenase: FB2170_13818.
4) D-Ribulose 5-phosphate <=> D-Xylulose 5-phosphate. Reaction R01529 (FB2170_16851), as in step 4 of reaction sequence 1.
5) From the product of step 3: D-Ribulose 5-phosphate <=> D-Ribose 5-phosphate. Reaction R01056 (FB2170_05975), as in step 5 of reaction sequence 1.
6) D-Ribose 5-phosphate + D-Xylulose 5-phosphate <=> Sedoheptulose 7-phosphate + D-Glyceraldehyde 3-phosphate. Reaction R01641 (FB2170_14593), as in step 3 of reaction sequence 1.
7) Sedoheptulose 7-phosphate + D-Glyceraldehyde 3-phosphate <=> D-Erythrose 4-phosphate + D-Fructose 6-phosphate. Reaction R08575 (FB2170_13181), as in step 2 of reaction sequence 1.
8) D-Erythrose 4-phosphate + D-Xylulose 5-phosphate <=> D-Fructose 6-phosphate + D-Glyceraldehyde 3-phosphate. Reaction R01067 (FB2170_14593), as in step 1 of reaction sequence 1.
9) D-Fructose 6-phosphate <=> alpha-D-Glucose 6-phosphate. alpha-D-Glucose 6-phosphate <=> D-Fructose 6-phosphate (R13199, EC 5.3.1.9). Catalysed by glucose-6-phosphate isomerase: FB2170_07155.
10) alpha-D-Glucose 6-phosphate <=> beta-D-Glucose 6-phosphate (R02739, EC 5.3.1.9). Catalysed by glucose-6-phosphate isomerase: FB2170_07155.

Further reactions:
- Acetyl-CoA <=> Malonyl-CoA. ATP + Acetyl-CoA + HCO3- <=> ADP + Orthophosphate + Malonyl-CoA (R00742, EC 6.4.1.2). Catalysed by acetyl-CoA carboxylase, biotin carboxylase subunit: FB2170_06280; acetyl-CoA carboxylase carboxyl transferase subunit alpha: FB2170_00050; acetyl-CoA carboxylase carboxyl transferase subunit beta: FB2170_16796; acetyl-CoA carboxylase biotin carboxyl carrier protein: FB2170_06275.
- Propanoyl-CoA <=> (S)-Methylmalonyl-CoA. ATP + Propanoyl-CoA + HCO3- <=> ADP + Orthophosphate + (S)-Methylmalonyl-CoA (R01859, EC 6.4.1.3). Catalysed by propionyl-CoA carboxylase beta subunit: FB2170_09716.
- (S)-Methylmalonyl-CoA <=> (R)-Methylmalonyl-CoA. (R)-Methylmalonyl-CoA <=> (S)-Methylmalonyl-CoA (R02765, EC 5.1.99.1). Catalysed by methylmalonyl-CoA/ethylmalonyl-CoA epimerase: FB2170_09651.
- (R)-Methylmalonyl-CoA <=> Succinyl-CoA (R00833, EC 5.4.99.2). Catalysed by methylmalonyl-CoA mutase: FB2170_09636, FB2170_09681, FB2170_09686.
- (S)-3-Hydroxybutanoyl-CoA <=> Acetoacetyl-CoA. (S)-3-Hydroxybutanoyl-CoA + NAD+ <=> Acetoacetyl-CoA + NADH + H+ (R01975, EC 1.1.1.35). Catalysed by 3-hydroxyacyl-CoA dehydrogenase: FB2170_13963.
- Acetoacetyl-CoA <=> Acetyl-CoA. 2 Acetyl-CoA <=> CoA + Acetoacetyl-CoA (R00238, EC 2.3.1.16, 2.3.1.9). Catalysed by acetyl-CoA C-acetyltransferase: FB2170_15078; acetyl-CoA acyltransferase: FB2170_13968.
- (2S)-Ethylmalonyl-CoA <=> (2R)-Ethylmalonyl-CoA (R09979, EC 5.1.99.1). Catalysed by methylmalonyl-CoA/ethylmalonyl-CoA epimerase: FB2170_09651.
- Oxaloacetate + Acetyl-CoA <=> Citrate. Citrate + CoA <=> Acetyl-CoA + H2O + Oxaloacetate (R00351, EC 2.3.3.1). Catalysed by citrate synthase: FB2170_02365.
- Isocitrate <=> Oxalosuccinate. Isocitrate + NADP+ <=> Oxalosuccinate + NADPH + H+ (R01899, EC 1.1.1.42). Catalysed by isocitrate dehydrogenase: FB2170_13543.
- Oxalosuccinate <=> 2-Oxoglutarate. Oxalosuccinate <=> 2-Oxoglutarate + CO2 (R00268, EC 1.1.1.42). Catalysed by isocitrate dehydrogenase: FB2170_13543.
- 2-Oxoglutarate <=> L-Glutamate. L-Glutamate + NADP+ + H2O <=> 2-Oxoglutarate + Ammonia + NADPH + H+ (R00248, EC 1.4.1.13, 1.4.1.4). Catalysed by glutamate dehydrogenase (NADP+): FB2170_07085; glutamate synthase (NADPH) large chain: FB2170_17446; glutamate synthase (NADPH) small chain: FB2170_17451.
- Glutaryl-CoA <=> Crotonoyl-CoA. Glutaryl-CoA + Electron-transferring flavoprotein <=> Crotonoyl-CoA + Reduced electron-transferring flavoprotein + CO2 (R02488, EC 1.3.8.6). Catalysed by glutaryl-CoA dehydrogenase: FB2170_04000.
- L-2-Aminoadipate 6-semialdehyde <=> L-2-Aminoadipate (R13037). Catalysed by L-aminoadipate-semialdehyde dehydrogenase: FB2170_06810.
- Glycine <=> L-Serine. 5,10-Methylenetetrahydrofolate + Glycine + H2O <=> Tetrahydrofolate + L-Serine (R00945, EC 2.1.2.1). Catalysed by glycine hydroxymethyltransferase: FB2170_13241.
- Hydroxypyruvate <=> D-Glycerate. D-Glycerate + NAD+ <=> Hydroxypyruvate + NADH + H+ (R01388, EC 1.1.1.81). Catalysed by glyoxylate/hydroxypyruvate reductase: FB2170_11281.
- D-Glycerate <=> 2-Phospho-D-glycerate. D-Glycerate + ATP <=> 2-Phospho-D-glycerate + ADP (R08572, EC 2.7.1.165). Catalysed by glycerate 2-kinase: FB2170_06465.
- 2-Phospho-D-glycerate <=> Phosphoenolpyruvate. 2-Phospho-D-glycerate <=> Phosphoenolpyruvate + H2O (R00658, EC 4.2.1.11). Catalysed by enolase 1/2/3: FB2170_02375.
- Phenylacetyl-CoA <=> 2-(1,2-Epoxy-1,2-dihydrophenyl)acetyl-CoA. Phenylacetyl-CoA + Oxygen + NADPH + H+ <=> 2-(1,2-Epoxy-1,2-dihydrophenyl)acetyl-CoA + H2O + NADP+ (R09838, EC 1.14.13.149). Catalysed by ring-1,2-phenylacetyl-CoA epoxidase subunit PaaE: FB2170_05685.
- (3S)-3-Hydroxyadipyl-CoA <=> 3-Oxoadipyl-CoA. (3S)-3-Hydroxyadipyl-CoA + NAD+ <=> 3-Oxoadipyl-CoA + NADH + H+ (R06941, EC 1.1.1.157). Catalysed by 3-hydroxybutyryl-CoA dehydrogenase: FB2170_13301.
- 3-Oxoadipyl-CoA <=> Succinyl-CoA. Succinyl-CoA + Acetyl-CoA <=> CoA + 3-Oxoadipyl-CoA (R00829, EC 2.3.1.16). Catalysed by acetyl-CoA acyltransferase: FB2170_13968.
- Acetate <=> Acetyl-CoA. ATP + Acetate + CoA <=> AMP + Diphosphate + Acetyl-CoA (R00235, EC 6.2.1.1). Catalysed by acetyl-CoA synthetase: FB2170_09726.
- 10-Formyltetrahydrofolate <=> 5,10-Methenyltetrahydrofolate. 5,10-Methenyltetrahydrofolate + H2O <=> 10-Formyltetrahydrofolate + H+ (R01655, EC 3.5.4.9). Catalysed by methylenetetrahydrofolate dehydrogenase (NADP+) / methenyltetrahydrofolate cyclohydrolase: FB2170_02300.
- 5,10-Methenyltetrahydrofolate <=> 5,10-Methylenetetrahydrofolate. 5,10-Methylenetetrahydrofolate + NADP+ <=> 5,10-Methenyltetrahydrofolate + NADPH (R01220, EC 1.5.1.5). Catalysed by methylenetetrahydrofolate dehydrogenase (NADP+) / methenyltetrahydrofolate cyclohydrolase: FB2170_02300.
- 5,10-Methylenetetrahydrofolate <=> 5-Methyltetrahydrofolate. 5-Methyltetrahydrofolate + NAD+ <=> 5,10-Methylenetetrahydrofolate + NADH + H+ (R07168, EC 1.5.1.54). Catalysed by methylenetetrahydrofolate reductase (NADH): FB2170_17126.
- (2R)-3-Sulfolactate <=> 3-Sulfopyruvate. (2R)-3-Sulfolactate + NAD+ <=> 3-Sulfopyruvate + NADH + H+ (R07136, EC 1.1.1.37). Catalysed by malate dehydrogenase: FB2170_01791.
- D-Galactonate <=> 2-Dehydro-3-deoxy-D-galactonate. D-Galactonate <=> 2-Dehydro-3-deoxy-D-galactonate + H2O (R03033, EC 4.2.1.6). Catalysed by galactonate dehydratase: FB2170_02045.
- L-Aspartate <=> 4-Phospho-L-aspartate. ATP + L-Aspartate <=> ADP + 4-Phospho-L-aspartate (R00480, EC 2.7.2.4). Catalysed by aspartate kinase: FB2170_04270; bifunctional aspartokinase / homoserine dehydrogenase 1: FB2170_15118, FB2170_17196.
- 4-Phospho-L-aspartate <=> L-Aspartate 4-semialdehyde. L-Aspartate 4-semialdehyde + Orthophosphate + NADP+ <=> 4-Phospho-L-aspartate + NADPH + H+ (R02291, EC 1.2.1.11). Catalysed by aspartate-semialdehyde dehydrogenase: FB2170_06325.
- 5-Carboxymethyl-2-hydroxymuconate <=> 5-Carboxy-2-oxohept-3-enedioate (R04379, EC 5.3.3.10). Catalysed by 5-carboxymethyl-2-hydroxymuconate isomerase: FB2170_00320.
- D-Fructose 6-phosphate <=> D-Fructose 1,6-bisphosphate. ATP + D-Fructose 6-phosphate <=> ADP + D-Fructose 1,6-bisphosphate (R00756, EC 2.7.1.11). Catalysed by 6-phosphofructokinase 1: FB2170_09866, FB2170_16991.
- Oxaloacetate <=> Phosphoenolpyruvate. ATP + Oxaloacetate <=> ADP + Phosphoenolpyruvate + CO2 (R00341, EC 4.1.1.49). Catalysed by phosphoenolpyruvate carboxykinase (ATP): FB2170_03045, FB2170_07734.
- Thiosulfate <=> Tetrathionate. 2 Thiosulfate + Decylubiquinone <=> Tetrathionate + Decylubiquinol (R07177, EC 1.8.5.2). Catalysed by thiosulfate dehydrogenase (quinone) large subunit: FB2170_08079.
- (Z)-But-2-ene-1,2,3-tricarboxylate <=> (2S,3R)-3-Hydroxybutane-1,2,3-tricarboxylate. (2S,3R)-3-Hydroxybutane-1,2,3-tricarboxylate <=> (Z)-But-2-ene-1,2,3-tricarboxylate + H2O (R04425, EC 4.2.1.99). Catalysed by aconitate hydratase A / 2-methylisocitrate dehydratase: FB2170_00500.
- Acetaldehyde <=> Acetate. Acetaldehyde + NAD+ + H2O <=> Acetate + NADH + H+ (R00710, EC 1.2.1.3). Catalysed by aldehyde dehydrogenase (NAD+): FB2170_12341.
- Glycolate <=> Glyoxylate. Glycolate + NADP+ <=> Glyoxylate + NADPH + H+ (R00465, EC 1.1.1.79). Catalysed by glyoxylate/hydroxypyruvate reductase: FB2170_11281.
- Fumarate + Acetoacetate <=> 4-Fumarylacetoacetate. Acetoacetate + Fumarate <=> 4-Fumarylacetoacetate + H2O (R01364, EC 3.7.1.2). Catalysed by fumarylacetoacetase: FB2170_13246.
- Pyruvate <=> Phosphoenolpyruvate. ATP + Pyruvate <=> ADP + Phosphoenolpyruvate (R00200, EC 2.7.1.40). Catalysed by pyruvate kinase: FB2170_06580, FB2170_15803.
- Pyruvate <=> Acetyl-CoA. Pyruvate + CoA + NAD+ <=> Acetyl-CoA + CO2 + NADH + H+ (R00209, EC 1.2.1.104). Catalysed by pyruvate dehydrogenase E1 component subunit alpha: FB2170_17366; pyruvate dehydrogenase E1 component subunit beta: FB2170_17251; dihydrolipoyl dehydrogenase: FB2170_12491, FB2170_15363; pyruvate dehydrogenase E2 component (dihydrolipoyllysine-residue acetyltransferase): FB2170_17361.
- (S)-3-Hydroxybutanoyl-CoA <=> Acetoacetyl-CoA. (S)-3-Hydroxybutanoyl-CoA + NADP+ <=> Acetoacetyl-CoA + NADPH + H+ (R01976, EC 1.1.1.157). Catalysed by 3-hydroxybutyryl-CoA dehydrogenase: FB2170_13301.
- L-Glutamate <=> L-Glutamine. 2 L-Glutamate + NADP+ <=> L-Glutamine + 2-Oxoglutarate + NADPH + H+ (R00114, EC 1.4.1.13). Catalysed by glutamate synthase (NADPH) large chain: FB2170_17446; glutamate synthase (NADPH) small chain: FB2170_17451.

Name of this pathway: Microbial metabolism in diverse environments - Maribacter sp. HTCC2170
KEGG pathway fbc01120
Class: Pathway map
